One subsystem of AGORA 1.03 Prevotella bryantii B14, a genome-scale metabolic model of Prevotella bryantii B14: 22 reactions and 25 genes.

reaction | equation | compartment | EC | gene rule | PMID
Enolase | D-Glycerate 2-phosphate ⇌ H2O + Phosphoenolpyruvate | cytosol | 4.2.1.11 | 752555.5.peg.2799 | -
Pyruvate Kinase | ADP + H+ + Phosphoenolpyruvate → ATP + pyruvate | cytosol | 2.7.1.40 | g.3220.peg.1096 | -
Pyruvate,phosphate dikinase. | ATP + phosphate + pyruvate → AMP + H+ + Phosphoenolpyruvate + Diphosphate | cytosol | 2.7.9.1 | g.3220.peg.894 | -
fructose-1-phosphate kinase | ATP + D-Fructose 1-phosphate → ADP + D-Fructose 1,6-bisphosphate + H+ | cytosol | 2.7.1.56 | g.3220.peg.1205 | -
Fructose-Bisphosphate Aldolase | D-Fructose 1,6-bisphosphate ⇌ Dihydroxyacetone phosphate + Glyceraldehyde 3-phosphate | cytosol | 4.1.2.13 | 752555.5.peg.2667 | -
Triose-Phosphate Isomerase | Dihydroxyacetone phosphate ⇌ Glyceraldehyde 3-phosphate | cytosol | 5.3.1.1 | 752555.5.peg.1102 or 752555.5.peg.1103 | -
Glyceraldehyde-3-Phosphate Dehydrogenase | Glyceraldehyde 3-phosphate + NAD+ + phosphate ⇌ 3-Phospho-D-glyceroyl phosphate + H+ + NADH | cytosol | 1.2.1.12, 1.2.1.59 | 752555.5.peg.2474 | -
Diphosphoglyceromutase | 3-Phospho-D-glyceroyl phosphate ⇌ 2,3-bisphosphonato-D-glycerate(5-) + H+ | cytosol | 5.4.2.4 | g.3220.peg.330 or g.3220.peg.880 | -
Phosphoglycerate Kinase | 3-Phospho-D-glycerate + ATP ⇌ 3-Phospho-D-glyceroyl phosphate + ADP | cytosol | 2.7.2.3 | 752555.5.peg.1991 | -
Fructose-Bisphosphatase | D-Fructose 1,6-bisphosphate + H2O → D-Fructose 6-phosphate + phosphate | cytosol | 3.1.3.11 | 752555.5.peg.2007 | -
beta-D-Glucose 6-phosphate ketol-isomerase | beta-D-glucose 6-phosphate ⇌ D-Fructose 6-phosphate | cytosol | 5.3.1.9 | g.3220.peg.683 | -
Phosphofructokinase | ATP + D-Fructose 6-phosphate → ADP + D-Fructose 1,6-bisphosphate + H+ | cytosol | 2.7.1.11 | 752555.5.peg.1219 | -
Glucose-6-Phosphate Isomerase | D-Glucose 6-phosphate ⇌ D-Fructose 6-phosphate | cytosol | 5.3.1.9 | 752555.5.peg.1251 | -
aldose 1-epimerase (glucose), reversible | beta D-glucose ⇌ D-glucose | cytosol | - | g.3220.peg.1797 or g.3220.peg.1269 | -
Hexokinase (D-Glucose:ATP) | ATP + D-glucose → ADP + D-Glucose 6-phosphate + H+ | cytosol | 2.7.1.1, 2.7.1.2 | 752555.5.peg.2501 | -
alpha-D-Glucose 6-phosphate ketol-isomerase | D-Glucose 6-phosphate ⇌ beta-D-glucose 6-phosphate | cytosol | 5.1.3.15, 5.3.1.9 | g.3220.peg.683 | -
phosphoglucomutase | beta D-Glucose 1-phosphate ⇌ beta-D-glucose 6-phosphate | cytosol | - | ((g.3220.peg.806)) or ((g.3220.peg.806)) | -
Phosphoglucomutase | D-Glucose 1-phosphate ⇌ D-Glucose 6-phosphate | cytosol | 5.4.2.2, 5.4.2.5, 5.4.2.8 | g.3220.peg.806 | -
ATPD-glucose 6-phosphotransferase | ATP + beta D-glucose → ADP + beta-D-glucose 6-phosphate + H+ | cytosol | - | g.3220.peg.1040 | -
Phosphoenolpyruvate Carboxykinase (GTP) | GTP + Oxaloacetate → CO2 + GDP + Phosphoenolpyruvate | cytosol | - | g.3220.peg.1018 | -
Phosphofructokinase | ATP + D-Tagatose 6-phosphate → ADP + H+ + D-Tagatose 1,6-biphosphate | cytosol | 2.7.1.11, 2.7.1.144, 2.7.1.56 | ((g.3220.peg.218)) or ((g.3220.peg.275 or g.3220.peg.716)) or ((g.3220.peg.1205)) | -
Phosphoglycerate Mutase | D-Glycerate 2-phosphate ⇌ 3-Phospho-D-glycerate | cytosol | 5.4.2.1, 5.4.2.11, 5.4.2.12 | 752555.5.peg.557 | -

Genes: g.3220.peg.330, g.3220.peg.880, 752555.5.peg.2799, 752555.5.peg.2667, 752555.5.peg.2007, g.3220.peg.1205, g.3220.peg.683, g.3220.peg.1797, g.3220.peg.1269, 752555.5.peg.2474, 752555.5.peg.2501, g.3220.peg.1040, g.3220.peg.1018, 752555.5.peg.1219, g.3220.peg.218, g.3220.peg.275, g.3220.peg.716, 752555.5.peg.1251, 752555.5.peg.1991, 752555.5.peg.557, g.3220.peg.806, g.3220.peg.894, g.3220.peg.1096, 752555.5.peg.1102, 752555.5.peg.1103

Subsystem: Glycolysis/gluconeogenesis